D-Arginine and D-ornithine metabolism in Prochlorococcus marinus (strain MIT 9515)
Subsystem of Path2Models BMID000000142030, a genome-scale metabolic model of Prochlorococcus marinus (strain MIT 9515). It holds 3 reactions and 1 gene.
The model assigns no subsystems; reactions are grouped by the KEGG pathway of their KEGG reaction, so a group may be only a fragment of its pathway. Arrows are two-way because the pipeline did not curate directions.

1. D-Ornithine:oxygen oxidoreductase (deaminating), EC 1.4.3.3
   NH4(+) + 5-amino-2-oxopentanoic acid zwitterion + hydrogen peroxide <-> D-ornithinium(1+) + H2O + dioxygen  (intracellular)
   Genes: P9515_RS09105 [P9515_18941]
   KEGG R02457

2. D-Arginine:oxygen oxidoreductase (deaminating), EC 1.4.3.3
   D-argininium(1+) + H2O + dioxygen <-> 5-guanidino-2-oxopentanoate + NH4(+) + hydrogen peroxide  (intracellular)
   Genes: P9515_RS09105 [P9515_18941]
   KEGG R02923

3. D-Ornithine:2-oxoglutarate aminotransferase, EC 2.6.1.21
   D-ornithinium(1+) + a 2-oxocarboxylate <-> 5-amino-2-oxopentanoic acid zwitterion + a D-amino acid  (intracellular)
   Genes: P9515_RS09105 [P9515_18941]
   KEGG R02459